One subsystem of AGORA2 Salmonella enterica subsp enterica serovar Agona str 31 H 09, a genome-scale metabolic model of Salmonella enterica subsp enterica serovar Agona str 31 H 09, version 2.01: 13 reactions and 13 genes.

1. adenylsuccinate lyase, EC 4.3.2.2
   N6-(1,2-Dicarboxyethyl)-AMP <=> AMP + Fumarate  (cytosol)
   Genes: (SA31_RS20380 or WP_000423763.1) or (SA31_RS20380 or WP_000423763.1)
   Rhea 16856; KEGG R01083; MetaNetX MNXR95493

2. adenylosuccinate lyase, EC 4.3.2.2
   (S)-2-[5-Amino-1-(5-phospho-D-ribosyl)imidazole-4-carboxamido]succinate <=> 5-Amino-1-(5-Phospho-D-ribosyl)imidazole-4-carboxamide + Fumarate  (cytosol)
   Genes: (SA31_RS20380 or WP_000423763.1) or (SA31_RS20380 or WP_000423763.1)
   MetaNetX MNXR95494

3. Phosphoribosylaminoimidazolecarboxamide Formyltransferase, EC 2.1.2.3
   10-Formyltetrahydrofolate + 5-Amino-1-(5-Phospho-D-ribosyl)imidazole-4-carboxamide <=> 5-Formamido-1-(5-phospho-D-ribosyl)imidazole-4-carboxamide + 5,6,7,8-Tetrahydrofolate  (cytosol)
   Genes: 1265682.3.4649_12.peg
   Rhea 22195; KEGG R04560; MetaNetX MNXR95639

4. IMP Cyclohydrolase, EC 2.1.2.3, 3.5.4.10
   H2O + IMP <=> 5-Formamido-1-(5-phospho-D-ribosyl)imidazole-4-carboxamide  (cytosol)
   Genes: 1265682.3.4649_12.peg
   Rhea 18448; KEGG R01127; MetaNetX MNXR100783

5. Glutamine Phosphoribosyldiphosphate Amidotransferase, EC 2.4.2.14
   L-glutamine + H2O + 5-Phospho-alpha-D-ribose 1-diphosphate => L-glutamate + Diphosphate + 5-Phospho-beta-D-ribosylamine  (cytosol)
   Genes: 1265682.3.175.peg
   Rhea 14908; KEGG R01072; MetaNetX MNXR100287

6. phosphoribosylglycinamide synthetase, EC 6.3.4.13
   ATP + Glycine + 5-Phospho-beta-D-ribosylamine => ADP + N1-(5-Phospho-D-ribosyl)glycinamide + H+ + phosphate  (cytosol)
   Genes: 1265682.3.4650.peg
   MetaNetX MNXR69784

7. phosphoribosylglycinamide formyltransferase, irreversible, EC 2.1.2.2
   10-Formyltetrahydrofolate + N1-(5-Phospho-D-ribosyl)glycinamide => N2-Formyl-N1-(5-phospho-D-ribosyl)glycinamide + H+ + 5,6,7,8-Tetrahydrofolate  (cytosol)
   Genes: 1265682.3.1947_3.peg
   MetaNetX MNXR2551

8. Phosphoribosylformylglycinamidine Synthase, EC 6.3.5.3
   ATP + N2-Formyl-N1-(5-phospho-D-ribosyl)glycinamide + L-glutamine + H2O => ADP + 2-(Formamido)-N1-(5-phospho-D-ribosyl)acetamidine + L-glutamate + H+ + phosphate  (cytosol)
   Genes: 1265682.3.2019_5_6.peg or 1265682.3.2019_5_6.peg
   MetaNetX MNXR103165

9. phosphoribosylaminoimidazole synthase, EC 6.3.3.1
   ATP + 2-(Formamido)-N1-(5-phospho-D-ribosyl)acetamidine => ADP + 5-amino-1-(5-phospho-D-ribosyl)imidazole + 2 H+ + phosphate  (cytosol)
   Genes: 1265682.3.1946_8.peg
   MetaNetX MNXR103157

10. Phosphoribosylaminoimidazole carboxylase, EC 4.1.1.21
   5-amino-1-(5-phospho-D-ribosyl)imidazole + ATP + Bicarbonate => 5-amino-1-(5-phospho-D-ribosyl)imidazole-4-carboxylate + ADP + H+ + phosphate  (cytosol)
   Genes: 1265682.3.817_9.peg
   MetaNetX MNXR79878

11. phosphoribosylaminoimidazolesuccinocarboxamide synthase, EC 6.3.2.6
   5-amino-1-(5-phospho-D-ribosyl)imidazole-4-carboxylate + L-aspartate + ATP => (S)-2-[5-Amino-1-(5-phospho-D-ribosyl)imidazole-4-carboxamido]succinate + ADP + H+ + phosphate  (cytosol)
   Genes: 1265682.3.1930_10.peg
   MetaNetX MNXR103158

12. GAR transformylase-T, EC 2.1.2.-
   ATP + Formate + N1-(5-Phospho-D-ribosyl)glycinamide => ADP + N2-Formyl-N1-(5-phospho-D-ribosyl)glycinamide + H+ + phosphate  (cytosol)
   Genes: SA31_RS17035 or WP_000173431.1
   MetaNetX MNXR2552

13. Insosine Kinase, EC 2.7.1.73
   ATP + Inosine => ADP + H+ + IMP  (cytosol)
   Genes: SA31_RS10565
   Rhea 21143; KEGG R01131; MetaNetX MNXR100845

Genes: SA31_RS20380, WP_000423763.1, 1265682.3.4649_12.peg, 1265682.3.817_9.peg, 1265682.3.1947_3.peg, SA31_RS17035, WP_000173431.1, 1265682.3.175.peg, SA31_RS10565, 1265682.3.4650.peg, 1265682.3.1946_8.peg, 1265682.3.1930_10.peg, 1265682.3.2019_5_6.peg

Subsystem: Purine synthesis